Pyrimidine metabolism in Corynebacterium diphtheriae (strain INCA 402)
Subsystem of Path2Models BMID000000141834, a genome-scale metabolic model of Corynebacterium diphtheriae (strain INCA 402). It holds 52 reactions and 68 genes.
The model assigns no subsystems; reactions are grouped by the KEGG pathway of their KEGG reaction, so a group may be only a fragment of its pathway. Arrows are two-way because the pipeline did not curate directions.

- UDP + ADP ⇌ ATP + UMP(2-) in the intracellular. ATP:UMP phosphotransferase (EC 2.7.4.14, 2.7.4.22, 2.7.4.25, 2.7.4.4), encoded by CDB402_1415 or CDB402_1106 or MetaCyc_GI1X_1446_MONOMER or MetaCyc_GI1X_1133_MONOMER.
- uracil + 5-phosphoribosyl diphosphate ⇌ diphosphate(3-) + UMP(2-) in the intracellular. UMP:diphosphate phospho-alpha-D-ribosyltransferase (EC 2.4.2.9), encoded by CDB402_0555 or CDB402_1239 or MetaCyc_GI1X_570_MONOMER or MetaCyc_GI1X_1268_MONOMER.
- orotate + 5-phosphoribosyl diphosphate ⇌ diphosphate(3-) + orotidine 5'-phosphate(3-) in the intracellular. Orotidine-5'-phosphate:diphosphate phospho-alpha-D-ribosyl-transferase (EC 2.4.2.10), encoded by CDB402_1951 or MetaCyc_GI1X_1998_MONOMER.
- H(+) + orotidine 5'-phosphate(3-) ⇌ CO(2) + UMP(2-) in the intracellular. orotidine-5'-phosphate carboxy-lyase (UMP-forming) (EC 4.1.1.23), encoded by CDB402_1234 or MetaCyc_GI1X_1263_MONOMER.
- H(+) + diphosphate(3-) + UMP(2-) ⇌ UTP (3-) + H2O in the intracellular. Uridine triphosphate pyrophosphohydrolase (EC 3.1.3.31, 3.1.4.1, 3.6.1.19, 3.6.1.23, 3.6.1.8, 3.6.1.9), encoded by CDB402_0794 or CDB402_1715.
- diphosphate(3-) + A 3'-phosphopolynucleotide ⇌ UTP (3-) + A 3'-phosphopolynucleotide in the intracellular. UTP:RNA uridylyltransferase (EC 2.7.7.48, 2.7.7.52, 2.7.7.6), encoded by CDB402_0360 or CDB402_0361 or CDB402_0458 or CDB402_1231.
- UDP + A 3'-phosphopolynucleotide ⇌ A 3'-phosphopolynucleotide + phosphate in the intracellular. polyribonucleotide:phosphate uridylyltransferase (EC 2.7.7.8), encoded by CDB402_1377.
- A 3'-phosphopolynucleotide + CTP(3-) ⇌ diphosphate(3-) + A 3'-phosphopolynucleotide in the intracellular. CTP:RNA cytidylyltransferase (DNA-directed) (EC 2.7.7.48, 2.7.7.6), encoded by CDB402_0360 or CDB402_0361 or CDB402_0458 or CDB402_1231.
- CDP + A 3'-phosphopolynucleotide ⇌ A 3'-phosphopolynucleotide + phosphate in the intracellular. polyribonucleotide:phosphate cytidylyltransferase (EC 2.7.7.8), encoded by CDB402_1377.
- diphosphate(3-) + DNA ⇌ dCTP(3-) + DNA in the intracellular. Deoxycytidine triphosphate:DNA deoxynucleotidyltransferase (DNA-directed) (EC 2.7.7.7), encoded by CDB402_0002 or CDB402_0176 or CDB402_0182 or CDB402_0255 or CDB402_0952 or CDB402_0987 or CDB402_1033 or CDB402_1477 or CDB402_1484 or CDB402_1657.
- thioredoxin + CTP(3-) ⇌ thioredoxin disulfide + H2O + dCTP(3-) in the intracellular. 2'-Deoxyuridine 5'-triphosphate:oxydized-thioredoxin 2'-oxidoreductase (EC 1.17.4.2), encoded by CDB402_0378.
- H(+) + ATP + dCDP ⇌ dCTP(3-) + ADP in the intracellular. ATP:dCDP phosphotransferase (EC 2.7.4.6), encoded by CDB402_1671 or MetaCyc_GI1X_1703_MONOMER.
- H(+) + H2O + dCTP(3-) ⇌ NH4(+) + dUTP(3-) in the intracellular. dCTP aminohydrolase (EC 3.5.4.13, 3.5.4.14), encoded by CDB402_2005 or MetaCyc_GI1X_2055_MONOMER.
- thioredoxin disulfide + H2O + dUTP(3-) ⇌ UTP (3-) + thioredoxin in the intracellular. 2'-Deoxyuridine 5'-triphosphate:oxydized-thioredoxin 2'-oxidoreductase (EC 1.17.4.2), encoded by CDB402_0378.
- thioredoxin + UDP ⇌ thioredoxin disulfide + H2O + dUDP in the intracellular. 2'-Deoxyuridine 5'-diphosphate:oxidized-thioredoxin 2'-oxidoreductase (EC 1.17.4.1), encoded by CDB402_1731 or CDB402_1733 or CDB402_1790 or MetaCyc_GI1X_1769_MONOMER or MetaCyc_GI1X_1771_MONOMER or MetaCyc_GI1X_1837_MONOMER.
- H(+) + ATP + dUDP ⇌ dUTP(3-) + ADP in the intracellular. ATP:dUDP phosphotransferase (EC 2.7.4.6), encoded by CDB402_1671.
- H2O + dUTP(3-) ⇌ H(+) + diphosphate(3-) + dUMP in the intracellular. dUTP nucleotidohydrolase (EC 3.6.1.19, 3.6.1.23), encoded by CDB402_1311 or CDB402_0794 or CDB402_1715 or MetaCyc_GI1X_1344_MONOMER.
- H(+) + (6R)-5,10-methylenetetrahydrofolate + dUMP + NADPH ⇌ dTMP + NADP(+) + (6S)-5,6,7,8-tetrahydrofolate in the intracellular. 5,10-methylenetetrahydrofolate,NADPH:dUMP C-methyltransferase (EC 2.1.1.148), encoded by CDB402_1375 or MetaCyc_GI1X_1406_MONOMER.
- (6R)-5,10-methylenetetrahydrofolate + dUMP ⇌ dTMP + dihydrofolate(2-) in the intracellular. 5,10-Methylenetetrahydrofolate:dUMP C-methyltransferase (EC 2.1.1.45), encoded by CDB402_0712 or MetaCyc_GI1X_731_MONOMER.
- dTDP + ADP ⇌ dTMP + ATP in the intracellular. ATP:dTMP phosphotransferase (EC 2.7.4.12, 2.7.4.9), encoded by CDB402_0606 or MetaCyc_GI1X_621_MONOMER.
- H(+) + dTMP + ADP ⇌ ATP + thymidine in the intracellular. ATP:thymidine 5'-phosphotransferase (EC 2.7.1.21), no gene assigned.
- thymidine + phosphate ⇌ thymine + 2-deoxy-alpha-D-ribose 1-phosphate(2-) in the intracellular. thymidine:phosphate deoxy-alpha-D-ribosyltransferase (EC 2.4.2.2, 2.4.2.4), encoded by CDB402_1833 or MetaCyc_GI1X_1881_MONOMER.
- 2'-deoxyuridine + phosphate ⇌ uracil + 2-deoxy-alpha-D-ribose 1-phosphate(2-) in the intracellular. deoxyuridine:orthophosphate 2-deoxy-D-ribosyltransferase (EC 2.4.2.1, 2.4.2.2, 2.4.2.23, 2.4.2.4), encoded by CDB402_0187 or CDB402_1833.
- H(+) + H2O + cytosine ⇌ NH4(+) + uracil in the intracellular. Cytosine aminohydrolase (EC 3.5.4.1), encoded by MetaCyc_GI1X_173_MONOMER.
- H(+) + H2O + CTP(3-) ⇌ UTP (3-) + NH4(+) in the intracellular. CTP aminohydrolase (EC 3.5.4.13), encoded by CDB402_2005.
- H(+) + H2O + cytidine ⇌ NH4(+) + uridine in the intracellular. Cytidine aminohydrolase (EC 3.5.4.5), encoded by CDB402_1834 or MetaCyc_GI1X_1882_MONOMER.
- H(+) + H2O + 2'-deoxycytidine ⇌ NH4(+) + 2'-deoxyuridine in the intracellular. Deoxycytidine aminohydrolase (EC 3.5.4.14, 3.5.4.5), encoded by CDB402_1834.
- H(+) + uridine + GTP ⇌ H(+) + GDP(2-) + UMP(2-) in the intracellular. GTP:uridine 5'-phosphotransferase (EC 2.7.1.48), no gene assigned.
- H(+) + cytidine + GTP ⇌ H(+) + GDP(2-) + CMP in the intracellular. GTP:cytidine 5'-phosphotransferase (EC 2.7.1.-, 2.7.1.48), no gene assigned.
- H(+) + ADP + UMP(2-) ⇌ uridine + ATP in the intracellular. ATP:uridine 5'-phosphotransferase (EC 2.7.1.48), no gene assigned.
- uridine + phosphate ⇌ uracil + alpha-D-ribose 1-phosphate(2-) in the intracellular. Uridine:phosphate alpha-D-ribosyltransferase (EC 2.4.2.2, 2.4.2.3), no gene assigned.
- H2O + pseudouridine 5'-phosphate(2-) ⇌ uracil + D-ribose 5-phosphate in the intracellular. uracil hydro-lyase (adding D-ribose 5-phosphate;pseudouridine-5'-phosphate-forming) (EC 3.2.-.-, 4.2.1.70), encoded by MetaCyc_GI1X_872_MONOMER or MetaCyc_GI1X_1412_MONOMER.
- H(+) + UDP + ATP ⇌ UTP (3-) + ADP in the intracellular. ATP:UDP phosphotransferase (EC 2.7.4.6), encoded by CDB402_1671 or MetaCyc_GI1X_1703_MONOMER.
- 2 H(+) + CTP(3-) + ADP + L-glutamate + phosphate ⇌ UTP (3-) + H2O + ATP + L-glutamine zwitterion in the intracellular. UTP:L-glutamine amido-ligase (ADP-forming) (EC 6.3.4.2), no gene assigned.
- H2O + 2 ATP + L-glutamine zwitterion + bicarbonate ⇌ 2 H(+) + carbamoyl phosphate(2-) + 2 ADP + L-glutamate + phosphate in the intracellular. hydrogen-carbonate:L-glutamine amido-ligase (ADP-forming, carbamate-phosphorylating) (EC 6.3.5.5), encoded by CDB402_1235 or CDB402_1236 or MetaCyc_GI1X_1264_MONOMER or MetaCyc_GI1X_1265_MONOMER.
- H(+) + N-carbamoyl-L-aspartate(2-) + phosphate ⇌ carbamoyl phosphate(2-) + L-aspartate(1-) in the intracellular. carbamoyl-phosphate:L-aspartate carbamoyltransferase (EC 2.1.3.2), encoded by CDB402_1238 or MetaCyc_GI1X_1267_MONOMER.
- H(+) + thioredoxin disulfide + NADPH ⇌ thioredoxin + NADP(+) in the intracellular. NADPH:oxidized-thioredoxin oxidoreductase (EC 1.6.4.5, 1.8.1.9), encoded by CDB402_2230 or MetaCyc_GI1X_2284_MONOMER.
- thioredoxin + CDP ⇌ thioredoxin disulfide + H2O + dCDP in the intracellular. 2'-Deoxycytidine diphosphate:oxidized-thioredoxin 2'-oxidoreductase (EC 1.17.4.1), encoded by CDB402_1731 or CDB402_1733 or CDB402_1790.
- dCDP + ADP ⇌ dCMP(2-) + ATP in the intracellular. ATP:dCMP phosphotransferase (EC 2.7.4.14, 2.7.4.25, 2.7.4.-), encoded by CDB402_1106 or MetaCyc_GI1X_1133_MONOMER.
- H2O + dCDP ⇌ H(+) + dCMP(2-) + phosphate in the intracellular. dCDP nucleotidohydrolase (EC 3.6.1.12, 3.6.1.15, 3.6.1.19, 3.6.1.6, 3.6.1.9), encoded by CDB402_1106.
- dUDP + ADP ⇌ dUMP + ATP in the intracellular. ATP:dUMP phosphotransferase (EC 2.7.4.14, 2.7.4.22, 2.7.4.25, 2.7.4.4, 2.7.4.9, 2.7.4.-), encoded by CDB402_0606.
- diphosphate(3-) + DNA ⇌ dTTP(3-) + DNA in the intracellular. deoxythymidine triphosphate:DNA deoxynucleotidyltransferase (DNA-directed) (EC 2.7.7.7), encoded by CDB402_0002 or CDB402_0176 or CDB402_0182 or CDB402_0255 or CDB402_0952 or CDB402_0987 or CDB402_1033 or CDB402_1477 or CDB402_1484 or CDB402_1657.
- H(+) + dTDP + ATP ⇌ dTTP(3-) + ADP in the intracellular. ATP:dTDP phosphotransferase (EC 2.7.4.6), encoded by CDB402_1671 or MetaCyc_GI1X_1703_MONOMER.
- orotate + succinate(2-) ⇌ (S)-dihydroorotate + fumarate(2-) in the intracellular. (S)-dihydroorotate:fumarate oxidoreductase (EC 1.3.98.1), encoded by CDB402_1173 or MetaCyc_GI1X_1201_MONOMER.
- H2O + (S)-dihydroorotate ⇌ H(+) + N-carbamoyl-L-aspartate(2-) in the intracellular. (S)-dihydroorotate amidohydrolase (EC 3.5.2.3), encoded by CDB402_1237 or MetaCyc_GI1X_1266_MONOMER.
- orotate + a quinol ⇌ a quinone + (S)-dihydroorotate in the intracellular. (S)-dihydroorotate:quinone oxidoreductase (EC 1.3.5.2), encoded by CDB402_1173.
- H(+) + NADH(2-) + orotate ⇌ (S)-dihydroorotate + NAD(+) in the intracellular. (S)-dihydroorotate:NAD+ oxidoreductase (EC 1.3.1.14, 1.3.3.2, 1.3.99.11), encoded by CDB402_1173.
- H(+) + CMP + ADP ⇌ ATP + cytidine in the intracellular. ATP:cytidine 5'-phosphotransferase (EC 2.7.1.-, 2.7.1.48, 2.7.1.76), no gene assigned.
- H(+) + pseudouridine 5'-phosphate(2-) + ADP ⇌ ATP + pseudouridine in the intracellular. ATP:pseudouridine 5'-phosphotransferase (EC 2.7.1.83), no gene assigned.
- H(+) + CDP + ATP ⇌ CTP(3-) + ADP in the intracellular. ATP:CDP phosphotransferase (EC 2.7.4.3, 2.7.4.6), encoded by CDB402_1671 or MetaCyc_GI1X_1703_MONOMER.
- H2O + CTP(3-) ⇌ H(+) + CDP + phosphate in the intracellular. CTP phosphohydrolase (EC 3.1.3.2, 3.1.3.8, 3.1.4.16, 3.1.4.37, 3.6.1.15, 3.6.1.28, 3.6.1.3, 3.6.1.5, 3.6.1.6, 3.6.1.9, 3.6.3.44, 3.6.4.1, 3.6.4.12, 3.6.4.13, 3.6.4.2, 3.6.4.8, 3.6.4.9), no gene assigned.
- CDP + ADP ⇌ ATP + CMP in the intracellular. ATP:CMP phosphotransferase (EC 2.7.4.14, 2.7.4.25, 2.7.4.3), encoded by CDB402_1106 or MetaCyc_GI1X_1133_MONOMER.

Genes: CDB402_1731, CDB402_1733, CDB402_1790, MetaCyc_GI1X_1769_MONOMER, MetaCyc_GI1X_1771_MONOMER, MetaCyc_GI1X_1837_MONOMER, CDB402_1415, CDB402_1106, MetaCyc_GI1X_1446_MONOMER, MetaCyc_GI1X_1133_MONOMER, CDB402_1375, MetaCyc_GI1X_1406_MONOMER, CDB402_1235, CDB402_1236, MetaCyc_GI1X_1264_MONOMER, MetaCyc_GI1X_1265_MONOMER, CDB402_1238, MetaCyc_GI1X_1267_MONOMER, CDB402_1237, MetaCyc_GI1X_1266_MONOMER, CDB402_1173, MetaCyc_GI1X_1201_MONOMER, CDB402_1951, MetaCyc_GI1X_1998_MONOMER, CDB402_1377, CDB402_0360, CDB402_0361, CDB402_0458, CDB402_1231, CDB402_1671, MetaCyc_GI1X_1703_MONOMER, CDB402_2005, CDB402_0555, CDB402_1239, MetaCyc_GI1X_570_MONOMER, MetaCyc_GI1X_1268_MONOMER, CDB402_1834, MetaCyc_GI1X_1882_MONOMER, CDB402_2230, MetaCyc_GI1X_2284_MONOMER, CDB402_0378, MetaCyc_GI1X_2055_MONOMER, CDB402_0002, CDB402_0176, CDB402_0182, CDB402_0255, CDB402_0952, CDB402_0987, CDB402_1033, CDB402_1477, CDB402_1484, CDB402_1657, CDB402_1311, CDB402_0794, CDB402_1715, MetaCyc_GI1X_1344_MONOMER, CDB402_0606, CDB402_0187, CDB402_1833, CDB402_0712, MetaCyc_GI1X_731_MONOMER, MetaCyc_GI1X_621_MONOMER, MetaCyc_GI1X_1881_MONOMER, CDB402_1234, MetaCyc_GI1X_1263_MONOMER, MetaCyc_GI1X_173_MONOMER, MetaCyc_GI1X_872_MONOMER, MetaCyc_GI1X_1412_MONOMER